# Phospholipid Biosynthesis CL(15:0cycw5/16:0/14:0/15:0cycw5) (SMP0001110, PW001094)

Organism: Escherichia coli
Category: Metabolite Pathway / Metabolic

## Description
Phospholipids are membrane components in E. coli. The major phospholipids of E. coli are phosphatidylethanolamine, phosphatidylglycerol, and cardiolipin. All phospholipids contain sn-glycerol-3-phosphate esterified with fatty acids at the sn-1 and sn-2 positions. The reaction starts from a glycerone phosphate (dihydroxyacetone phosphate) produced in glycolysis. The glycerone phosphate is transformed into an sn-glycerol 3-phosphate (glycerol 3 phosphate) by NADPH-driven glycerol-3-phosphate dehydrogenase. sn-Glycerol 3-phosphate is transformed to a 1-acyl-sn-glycerol 3-phosphate (lysophosphatidic acid). This can be achieved by an sn-glycerol-3-phosphate acyltransferase that interacts either with a long-chain acyl-CoA or with an acyl-[acp]. The 1-acyl-sn-glycerol 3-phosphate is transformed into a 1,2-diacyl-sn-glycerol 3-phosphate (phosphatidic acid) through a 1-acylglycerol-3-phosphate O-acyltransferase. This compound is then converted into a CPD-diacylglycerol through a CTP phosphatidate cytididyltransferase. CPD-diacylglycerol can be transformed either into an L-1-phosphatidylserine or an L-1-phosphatidylglycerol-phosphate through a phosphatidylserine synthase or a phosphatidylglycerophosphate synthase, respectively. The L-1-phosphatidylserine transforms into L-1-phosphatidylethanolamine through a phosphatidylserine decarboxylase. On the other hand, L-1-phosphatidylglycerol-phosphate gets transformed into an L-1-phosphatidyl-glycerol through a phosphatidylglycerophosphatase. These 2 products combine to produce a cardiolipin and an ethanolamine. The L-1 phosphatidyl-glycerol can also interact with cardiolipin synthase resulting in a glycerol and a cardiolipin.

## Reactions and transport
1. Dihydroxyacetone phosphate + Hydrogen Ion + NADPH => NADP + Glycerol 3-phosphate; catalyst: glycerol-3-phosphate dehydrogenase (aerobic) (gpsA); EC 1.1.1.94
2. Acyl carrier protein (acpP) + Glycerol 3-phosphate => Acyl carrier protein (acpP) + LPA(18:1(9Z)/0:0); catalyst: Glycerol-3-phosphate acyltransferase (plsB)
3. LPA(18:1(9Z)/0:0) + Stearoyl-CoA => Coenzyme A + DG(19:1(9Z)/18:1(9Z)/0:0); catalyst: 1-acyl-sn-glycerol-3-phosphate acyltransferase (plsC)
4. Cytidine triphosphate + Hydrogen Ion + DG(19:1(9Z)/18:1(9Z)/0:0) => CDP-DG(19:1(9Z)/18:1(9Z)) + Pyrophosphate; catalyst: Phosphatidate cytidylyltransferase (cdsA)
5. CDP-DG(19:1(9Z)/18:1(9Z)) + Glycerol 3-phosphate => Cytidine monophosphate + Hydrogen Ion + PGP(18:1(9Z)/18:1(9Z)); catalyst: CDP-diacylglycerol--glycerol-3-phosphate 3-phosphatidyltransferase (pgsA)
6. CDP-DG(19:1(9Z)/18:1(9Z)) + L-Serine => Cytidine monophosphate + Hydrogen Ion + PS(19:iso/18:1(9Z)); catalyst: CDP-diacylglycerol--serine O-phosphatidyltransferase (pssA)
7. Acyl carrier protein (acpP) + LPA(18:1(9Z)/0:0) => Acyl carrier protein (acpP) + DG(19:1(9Z)/18:1(9Z)/0:0); catalyst: 1-acyl-sn-glycerol-3-phosphate acyltransferase (plsC)
8. Octadecenoyl-CoA (N-C18:1CoA) + Glycerol 3-phosphate => Coenzyme A + LPA(18:1(9Z)/0:0); catalyst: Glycerol-3-phosphate acyltransferase (plsB)
9. Water + 2 PGP(15:0cyclo/16:0) => Phosphate + 2 PG(15:0cyclo/16:0); catalyst: phosphatidylglycerophosphatase (pgpB, pgpA)
10. Water + 2 PGP(16:0/15:0) => 2 PG(16:0/15:0) + Phosphate; catalyst: phosphatidylglycerophosphatase (pgpB, pgpA)
11. Water + PGP(16:0/16:0) => PG(15:0/16:1) + Phosphate; catalyst: phosphatidylglycerophosphatase (pgpB, pgpA)
12. Hydrogen Ion + PS(15:0cyclo/14:0(3-OH)) => PE(15:0cyclo/14:0(3-OH)) + Carbon dioxide; catalyst: Phosphatidylserine decarboxylase proenzyme (psd)
13. PG(15:0/16:1) + PE(15:0cyclo/14:0(3-OH)) => Ethanolamine + CL(15:0cyclo/16:0/14:0/15:0cyclo); catalyst: cardiolipin synthase c (clsC)

## Linked pathways
glycolysis and pyruvate dehydrogenase (SMP00807)

## Proteins
1-acyl-sn-glycerol-3-phosphate acyltransferase (plsC, P26647); Glycerol-3-phosphate dehydrogenase [NAD(P)+] (gpsA, P0A6S7); Phosphatidylglycerophosphatase A (pgpA, P18200); CDP-diacylglycerol--serine O-phosphatidyltransferase (pssA, P23830); Acyl carrier protein (acpP, P0A6A8); Glycerol-3-phosphate acyltransferase (plsB, P0A7A7); CDP-diacylglycerol--glycerol-3-phosphate 3-phosphatidyltransferase (pgsA, P0ABF8); cardiolipin synthase c (clsC, P75919); Phosphatidate cytidylyltransferase (cdsA, P0ABG1); Phosphatidylserine decarboxylase proenzyme (psd, P0A8K1); Phosphatidylglycerophosphatase B (pgpB, P0A924)

## Metabolites
CDP-DG(19:1(9Z)/18:1(9Z)); CL(15:0cyclo/16:0/14:0/15:0cyclo); Carbon dioxide; Coenzyme A; Cytidine monophosphate; Cytidine triphosphate; DG(19:1(9Z)/18:1(9Z)/0:0); Dihydroxyacetone phosphate; Ethanolamine; Glycerol 3-phosphate; Hydrogen Ion; L-Serine; LPA(18:1(9Z)/0:0); NADP; NADPH; Octadecenoyl-CoA (N-C18:1CoA); PE(15:0cyclo/14:0(3-OH)); PG(15:0/16:1); PG(15:0cyclo/16:0); PG(16:0/15:0); PGP(15:0cyclo/16:0); PGP(16:0/15:0); PGP(16:0/16:0); PGP(18:1(9Z)/18:1(9Z)); PS(15:0cyclo/14:0(3-OH)); PS(19:iso/18:1(9Z)); Phosphate; Pyrophosphate; Stearoyl-CoA; Water

## References
PMID 26443744, PMID 8041620, PMID 9278503, PMID 16738553, PMID 10074094, PMID 6251087, PMID 6997313, PMID 1557036, PMID 2995358, PMID 2002065, PMID 9205837, PMID 3042771, PMID 7610040, PMID 3003065, PMID 8195097, PMID 9097040, PMID 2846511, PMID 8940025